acetylene degradation in an organism or community that the file does not name
Subsystem of filtered-Reactions.tbl (DriesClose/Validation-PaRMMoSaHN), a genome-scale metabolic model of an organism or community that the file does not name. It holds 20 reactions and 7 genes.

- ATP + Acetate <-> ADP + Acetylphosphate in the cytosol. ATP:acetate phosphotransferase (EC 2.7.2.1), encoded by OCPOBL_05090.
- NAD + Ethanol <-> H+ + NADH + Acetaldehyde in the cytosol. Ethanol:NAD+ oxidoreductase (EC 1.1.1.1), encoded by OCPOBL_06535 or OCPOBL_08295 or OCPOBL_15640.
- NAD + CoA + Acetaldehyde <-> H+ + NADH + Acetyl-CoA in the cytosol. acetaldehyde:NAD+ oxidoreductase (CoA-acetylating) (EC 1.2.1.10), encoded by OCPOBL_06535 or OCPOBL_08295 or OCPOBL_15640.
- NAD + Glycerol <-> H+ + NADH + D-Glyceraldehyde in the cytosol. Glycerol:NAD+ oxidoreductase (EC 1.1.1.1), encoded by OCPOBL_02805 or OCPOBL_03470 or OCPOBL_06535 or OCPOBL_08295 or OCPOBL_15640.
- NAD + CoA + Butanal <-> H+ + NADH + Butyryl-CoA in the cytosol. butanal:NAD+ oxidoreductase (CoA-acylating) (EC 1.2.1.57), encoded by OCPOBL_06535 or OCPOBL_08295 or OCPOBL_15640.
- NAD + Retinol <-> H+ + NADH + Retinal in the cytosol. Retinol:NAD+ oxidoreductase (EC 1.1.1.1), encoded by OCPOBL_06535 or OCPOBL_08295 or OCPOBL_15640.
- H+ + NADH + Propanal <-> NAD + Optal in the cytosol. Propane-1,3-diol:NAD+ 1-oxidoreductase (EC 1.1.1.1), encoded by OCPOBL_06535 or OCPOBL_08295 or OCPOBL_10960 or OCPOBL_15640.
- NAD + 2-phenylethanol <-> H+ + NADH + alpha-Tolualdehyde in the cytosol. Phenylethylalcohol:NAD+ oxidoreductase (EC 1.1.1.1), encoded by OCPOBL_06535 or OCPOBL_08295 or OCPOBL_15640.
- NAD + Tyrosol <-> H+ + NADH + 4-Hydroxyphenylacetaldehyde in the cytosol. 4-Hydroxyphenylethanol:NAD+ oxidoreductase (EC 1.1.1.1), encoded by OCPOBL_06535 or OCPOBL_08295 or OCPOBL_15640.
- NAD + 5beta-Cholestane-3alpha,7alpha,26-triol <-> H+ + NADH + 3alpha,7alpha-Dihydroxy-5beta-cholestan-26-al in the cytosol. rxn03282 (EC 1.1.1.1), encoded by OCPOBL_06535 or OCPOBL_08295 or OCPOBL_15640.
- NAD + 3,4-Dihydroxyphenylethyleneglycol <-> H+ + NADH + 3,4-Dihydroxymandelaldehyde in the cytosol. 3,4-Dihydroxyphenylethyleneglycol:NAD+ oxidoreductase (EC 1.1.1.1), encoded by OCPOBL_06535 or OCPOBL_08295 or OCPOBL_15640.
- NAD + Isoamyl alcohol <-> H+ + NADH + 3-Methylbutanal in the cytosol. 3-Methylbutanol:NAD(P) oxidoreductase (EC 1.1.1.1), encoded by OCPOBL_06535 or OCPOBL_08295 or OCPOBL_15640.
- NAD + 1-Naphthalenemethanol <-> H+ + NADH + 1-Naphthaldehyde in the cytosol. 1-hydroxymethylnaphthalene:NAD+ oxidoreductase (EC 1.1.1.1), encoded by OCPOBL_06535 or OCPOBL_08295 or OCPOBL_15640.
- NAD + (2-Naphthyl)methanol <-> H+ + NADH + 2-Naphthaldehyde in the cytosol. (2-naphthyl)methanol:NAD+ oxidoreductase (EC 1.1.1.1), encoded by OCPOBL_06535 or OCPOBL_08295 or OCPOBL_15640.
- H+ + NADH + Chloral hydrate -> H2O + NAD + Trichloroethanol in the cytosol. Trichloroethanol:NAD+ oxidoreductase (EC 1.1.1.1), encoded by OCPOBL_06535 or OCPOBL_08295 or OCPOBL_15640.
- H+ + NADH + Aldophosphamide <-> NAD + Alcophosphamide in the cytosol. alcophosphamide:NAD+ oxidoreductase (EC 1.1.1.1), encoded by OCPOBL_06535 or OCPOBL_08295 or OCPOBL_15640.
- NAD + 2-Phenyl-1,3-propanediol monocarbamate <-> H+ + NADH + 3-Carbamoyl-2-phenylpropionaldehyde in the cytosol. 2-phenyl-1,3-propanediol monocarbamate:NAD+ oxidoreductase (EC 1.1.1.1), encoded by OCPOBL_06535 or OCPOBL_08295 or OCPOBL_15640.
- NAD + 4-Hydroxy-5-phenyltetrahydro-1,3-oxazin-2-one <-> H+ + NADH + 5-Phenyl-1,3-oxazinane-2,4-dione in the cytosol. 4-hydroxy-5-phenyltetrahydro-1,3-oxazin-2-one:NAD+ oxidoreductase (EC 1.1.1.1), encoded by OCPOBL_06535 or OCPOBL_08295 or OCPOBL_15640.
- NAD + trans-3-Chloro-2-propene-1-ol <-> H+ + NADH + 3-Chloroallyl aldehyde in the cytosol. trans-3-Chloro-2-propene-1-ol:NAD+ oxidoreductase (EC 1.1.1.1), encoded by OCPOBL_06535 or OCPOBL_08295 or OCPOBL_15640.
- NAD + cis-3-Chloro-2-propene-1-ol <-> H+ + NADH + cis-3-Chloroallyl aldehyde in the cytosol. cis-3-Chloro-2-propene-1-ol:NAD+ oxidoreductase (EC 1.1.1.1), encoded by OCPOBL_06535 or OCPOBL_08295 or OCPOBL_15640.

Genes: OCPOBL_06535, OCPOBL_08295, OCPOBL_15640, OCPOBL_05090, OCPOBL_02805, OCPOBL_03470, OCPOBL_10960